UNC13B variant protein (gene UNC13B variant protein, UniProt Q4LE73, HMDBP10955) (part 1 of 2)

Organism: Homo sapiens
General function: Involved in intracellular signaling pathway
Domains: C2 (PF00168), C1_1 (PF00130), DUF1041 (PF06292), Membr_traf_MHD (PF10540)

Associated metabolites:
DG(14:0/14:0/0:0); DG(14:0/14:1(9Z)/0:0); DG(14:0/15:0/0:0); DG(14:0/16:0/0:0); DG(14:0/16:1(9Z)/0:0); DG(14:0/18:0/0:0); DG(14:0/18:1(11Z)/0:0); DG(14:0/18:1(9Z)/0:0); DG(14:0/18:2(9Z,12Z)/0:0); DG(14:0/18:3(6Z,9Z,12Z)/0:0); DG(14:0/18:3(9Z,12Z,15Z)/0:0); DG(14:0/18:4(6Z,9Z,12Z,15Z)/0:0); DG(14:0/20:0/0:0); DG(14:0/20:1(11Z)/0:0); DG(14:0/20:2(11Z,14Z)/0:0); DG(14:0/20:3(5Z,8Z,11Z)/0:0); DG(14:0/20:3(8Z,11Z,14Z)/0:0); DG(14:0/20:4(5Z,8Z,11Z,14Z)/0:0); DG(14:0/20:4(8Z,11Z,14Z,17Z)/0:0); DG(14:0/20:5(5Z,8Z,11Z,14Z,17Z)/0:0); DG(14:0/22:0/0:0); DG(14:0/22:1(13Z)/0:0); DG(14:0/22:2(13Z,16Z)/0:0); DG(14:0/22:4(7Z,10Z,13Z,16Z)/0:0); DG(14:0/22:5(4Z,7Z,10Z,13Z,16Z)/0:0); DG(14:0/22:5(7Z,10Z,13Z,16Z,19Z)/0:0); DG(14:0/22:6(4Z,7Z,10Z,13Z,16Z,19Z)/0:0); DG(14:0/24:0/0:0); DG(14:0/24:1(15Z)/0:0); DG(14:1(9Z)/14:0/0:0); DG(14:1(9Z)/14:1(9Z)/0:0); DG(14:1(9Z)/15:0/0:0); DG(14:1(9Z)/16:0/0:0); DG(14:1(9Z)/16:1(9Z)/0:0); DG(14:1(9Z)/18:0/0:0); DG(14:1(9Z)/18:1(11Z)/0:0); DG(14:1(9Z)/18:1(9Z)/0:0); DG(14:1(9Z)/18:2(9Z,12Z)/0:0); DG(14:1(9Z)/18:3(6Z,9Z,12Z)/0:0); DG(14:1(9Z)/18:3(9Z,12Z,15Z)/0:0); DG(14:1(9Z)/18:4(6Z,9Z,12Z,15Z)/0:0); DG(14:1(9Z)/20:0/0:0); DG(14:1(9Z)/20:1(11Z)/0:0); DG(14:1(9Z)/20:2(11Z,14Z)/0:0); DG(14:1(9Z)/20:3(5Z,8Z,11Z)/0:0); DG(14:1(9Z)/20:3(8Z,11Z,14Z)/0:0); DG(14:1(9Z)/20:4(5Z,8Z,11Z,14Z)/0:0); DG(14:1(9Z)/20:4(8Z,11Z,14Z,17Z)/0:0); DG(14:1(9Z)/20:5(5Z,8Z,11Z,14Z,17Z)/0:0); DG(14:1(9Z)/22:0/0:0); DG(14:1(9Z)/22:1(13Z)/0:0); DG(14:1(9Z)/22:2(13Z,16Z)/0:0); DG(14:1(9Z)/22:4(7Z,10Z,13Z,16Z)/0:0); DG(14:1(9Z)/22:5(4Z,7Z,10Z,13Z,16Z)/0:0); DG(14:1(9Z)/22:5(7Z,10Z,13Z,16Z,19Z)/0:0); DG(14:1(9Z)/22:6(4Z,7Z,10Z,13Z,16Z,19Z)/0:0); DG(14:1(9Z)/24:0/0:0); DG(14:1(9Z)/24:1(15Z)/0:0); DG(15:0/14:0/0:0); DG(15:0/14:1(9Z)/0:0); DG(15:0/15:0/0:0); DG(15:0/16:0/0:0); DG(15:0/16:1(9Z)/0:0); DG(15:0/18:0/0:0); DG(15:0/18:1(11Z)/0:0); DG(15:0/18:1(9Z)/0:0); DG(15:0/18:2(9Z,12Z)/0:0); DG(15:0/18:3(6Z,9Z,12Z)/0:0); DG(15:0/18:3(9Z,12Z,15Z)/0:0); DG(15:0/18:4(6Z,9Z,12Z,15Z)/0:0); DG(15:0/20:0/0:0); DG(15:0/20:1(11Z)/0:0); DG(15:0/20:2(11Z,14Z)/0:0); DG(15:0/20:3(5Z,8Z,11Z)/0:0); DG(15:0/20:3(8Z,11Z,14Z)/0:0); DG(15:0/20:4(5Z,8Z,11Z,14Z)/0:0); DG(15:0/20:4(8Z,11Z,14Z,17Z)/0:0); DG(15:0/20:5(5Z,8Z,11Z,14Z,17Z)/0:0); DG(15:0/22:0/0:0); DG(15:0/22:1(13Z)/0:0); DG(15:0/22:2(13Z,16Z)/0:0); DG(15:0/22:4(7Z,10Z,13Z,16Z)/0:0); DG(15:0/22:5(4Z,7Z,10Z,13Z,16Z)/0:0); DG(15:0/22:5(7Z,10Z,13Z,16Z,19Z)/0:0); DG(15:0/22:6(4Z,7Z,10Z,13Z,16Z,19Z)/0:0); DG(15:0/24:0/0:0); DG(15:0/24:1(15Z)/0:0); DG(16:0/14:0/0:0); DG(16:0/14:1(9Z)/0:0); DG(16:0/15:0/0:0); DG(16:0/16:0/0:0); DG(16:0/16:1(9Z)/0:0); DG(16:0/18:0/0:0); DG(16:0/18:1(11Z)/0:0); DG(16:0/18:1(9Z)/0:0); DG(16:0/18:2(9Z,12Z)/0:0); DG(16:0/18:3(6Z,9Z,12Z)/0:0); DG(16:0/18:3(9Z,12Z,15Z)/0:0); DG(16:0/18:4(6Z,9Z,12Z,15Z)/0:0); DG(16:0/20:0/0:0); DG(16:0/20:1(11Z)/0:0); DG(16:0/20:2(11Z,14Z)/0:0); DG(16:0/20:3(5Z,8Z,11Z)/0:0); DG(16:0/20:3(8Z,11Z,14Z)/0:0); DG(16:0/20:4(5Z,8Z,11Z,14Z)/0:0); DG(16:0/20:4(8Z,11Z,14Z,17Z)/0:0); DG(16:0/20:5(5Z,8Z,11Z,14Z,17Z)/0:0); DG(16:0/22:0/0:0); DG(16:0/22:1(13Z)/0:0); DG(16:0/22:2(13Z,16Z)/0:0); DG(16:0/22:4(7Z,10Z,13Z,16Z)/0:0); DG(16:0/22:5(4Z,7Z,10Z,13Z,16Z)/0:0); DG(16:0/22:5(7Z,10Z,13Z,16Z,19Z)/0:0); DG(16:0/22:6(4Z,7Z,10Z,13Z,16Z,19Z)/0:0); DG(16:0/24:0/0:0); DG(16:0/24:1(15Z)/0:0); DG(16:1(9Z)/14:0/0:0); DG(16:1(9Z)/14:1(9Z)/0:0); DG(16:1(9Z)/15:0/0:0); DG(16:1(9Z)/16:0/0:0); DG(16:1(9Z)/16:1(9Z)/0:0); DG(16:1(9Z)/18:0/0:0); DG(16:1(9Z)/18:1(11Z)/0:0); DG(16:1(9Z)/18:1(9Z)/0:0); DG(16:1(9Z)/18:2(9Z,12Z)/0:0); DG(16:1(9Z)/18:3(6Z,9Z,12Z)/0:0); DG(16:1(9Z)/18:3(9Z,12Z,15Z)/0:0); DG(16:1(9Z)/18:4(6Z,9Z,12Z,15Z)/0:0); DG(16:1(9Z)/20:0/0:0); DG(16:1(9Z)/20:1(11Z)/0:0); DG(16:1(9Z)/20:2(11Z,14Z)/0:0); DG(16:1(9Z)/20:3(5Z,8Z,11Z)/0:0); DG(16:1(9Z)/20:3(8Z,11Z,14Z)/0:0); DG(16:1(9Z)/20:4(5Z,8Z,11Z,14Z)/0:0); DG(16:1(9Z)/20:4(8Z,11Z,14Z,17Z)/0:0); DG(16:1(9Z)/20:5(5Z,8Z,11Z,14Z,17Z)/0:0); DG(16:1(9Z)/22:0/0:0); DG(16:1(9Z)/22:1(13Z)/0:0); DG(16:1(9Z)/22:2(13Z,16Z)/0:0); DG(16:1(9Z)/22:4(7Z,10Z,13Z,16Z)/0:0); DG(16:1(9Z)/22:5(4Z,7Z,10Z,13Z,16Z)/0:0); DG(16:1(9Z)/22:5(7Z,10Z,13Z,16Z,19Z)/0:0); DG(16:1(9Z)/22:6(4Z,7Z,10Z,13Z,16Z,19Z)/0:0); DG(16:1(9Z)/24:0/0:0); DG(16:1(9Z)/24:1(15Z)/0:0); DG(18:0/14:0/0:0); DG(18:0/14:1(9Z)/0:0); DG(18:0/15:0/0:0); DG(18:0/16:0/0:0); DG(18:0/16:1(9Z)/0:0); DG(18:0/18:0/0:0); DG(18:0/18:1(11Z)/0:0); DG(18:0/18:1(9Z)/0:0); DG(18:0/18:2(9Z,12Z)/0:0); DG(18:0/18:3(6Z,9Z,12Z)/0:0); DG(18:0/18:3(9Z,12Z,15Z)/0:0); DG(18:0/18:4(6Z,9Z,12Z,15Z)/0:0); DG(18:0/20:0/0:0); DG(18:0/20:1(11Z)/0:0); DG(18:0/20:2(11Z,14Z)/0:0); DG(18:0/20:3(5Z,8Z,11Z)/0:0); DG(18:0/20:3(8Z,11Z,14Z)/0:0); DG(18:0/20:4(5Z,8Z,11Z,14Z)/0:0); DG(18:0/20:4(8Z,11Z,14Z,17Z)/0:0); DG(18:0/20:5(5Z,8Z,11Z,14Z,17Z)/0:0); DG(18:0/22:0/0:0); DG(18:0/22:1(13Z)/0:0); DG(18:0/22:2(13Z,16Z)/0:0); DG(18:0/22:4(7Z,10Z,13Z,16Z)/0:0); DG(18:0/22:5(4Z,7Z,10Z,13Z,16Z)/0:0); DG(18:0/22:5(7Z,10Z,13Z,16Z,19Z)/0:0); DG(18:0/22:6(4Z,7Z,10Z,13Z,16Z,19Z)/0:0); DG(18:0/24:0/0:0); DG(18:0/24:1(15Z)/0:0); DG(18:1(11Z)/14:0/0:0); DG(18:1(11Z)/14:1(9Z)/0:0); DG(18:1(11Z)/15:0/0:0); DG(18:1(11Z)/16:0/0:0); DG(18:1(11Z)/16:1(9Z)/0:0); DG(18:1(11Z)/18:0/0:0); DG(18:1(11Z)/18:1(11Z)/0:0); DG(18:1(11Z)/18:1(9Z)/0:0); DG(18:1(11Z)/18:2(9Z,12Z)/0:0); DG(18:1(11Z)/18:3(6Z,9Z,12Z)/0:0); DG(18:1(11Z)/18:3(9Z,12Z,15Z)/0:0); DG(18:1(11Z)/18:4(6Z,9Z,12Z,15Z)/0:0); DG(18:1(11Z)/20:0/0:0); DG(18:1(11Z)/20:1(11Z)/0:0); DG(18:1(11Z)/20:2(11Z,14Z)/0:0); DG(18:1(11Z)/20:3(5Z,8Z,11Z)/0:0); DG(18:1(11Z)/20:3(8Z,11Z,14Z)/0:0); DG(18:1(11Z)/20:4(5Z,8Z,11Z,14Z)/0:0); DG(18:1(11Z)/20:4(8Z,11Z,14Z,17Z)/0:0); DG(18:1(11Z)/20:5(5Z,8Z,11Z,14Z,17Z)/0:0); DG(18:1(11Z)/22:0/0:0); DG(18:1(11Z)/22:1(13Z)/0:0); DG(18:1(11Z)/22:2(13Z,16Z)/0:0); DG(18:1(11Z)/22:4(7Z,10Z,13Z,16Z)/0:0); DG(18:1(11Z)/22:5(4Z,7Z,10Z,13Z,16Z)/0:0); DG(18:1(11Z)/22:5(7Z,10Z,13Z,16Z,19Z)/0:0); DG(18:1(11Z)/22:6(4Z,7Z,10Z,13Z,16Z,19Z)/0:0); DG(18:1(11Z)/24:0/0:0); DG(18:1(11Z)/24:1(15Z)/0:0); DG(18:1(9Z)/14:0/0:0); DG(18:1(9Z)/14:1(9Z)/0:0); DG(18:1(9Z)/15:0/0:0); DG(18:1(9Z)/16:0/0:0); DG(18:1(9Z)/16:1(9Z)/0:0); DG(18:1(9Z)/18:0/0:0); DG(18:1(9Z)/18:1(11Z)/0:0); DG(18:1(9Z)/18:1(9Z)/0:0); DG(18:1(9Z)/18:2(9Z,12Z)/0:0); DG(18:1(9Z)/18:3(6Z,9Z,12Z)/0:0); DG(18:1(9Z)/18:3(9Z,12Z,15Z)/0:0); DG(18:1(9Z)/18:4(6Z,9Z,12Z,15Z)/0:0); DG(18:1(9Z)/20:0/0:0); DG(18:1(9Z)/20:1(11Z)/0:0); DG(18:1(9Z)/20:2(11Z,14Z)/0:0); DG(18:1(9Z)/20:3(5Z,8Z,11Z)/0:0); DG(18:1(9Z)/20:3(8Z,11Z,14Z)/0:0); DG(18:1(9Z)/20:4(5Z,8Z,11Z,14Z)/0:0); DG(18:1(9Z)/20:4(8Z,11Z,14Z,17Z)/0:0); DG(18:1(9Z)/20:5(5Z,8Z,11Z,14Z,17Z)/0:0); DG(18:1(9Z)/22:0/0:0); DG(18:1(9Z)/22:1(13Z)/0:0); DG(18:1(9Z)/22:2(13Z,16Z)/0:0); DG(18:1(9Z)/22:4(7Z,10Z,13Z,16Z)/0:0); DG(18:1(9Z)/22:5(4Z,7Z,10Z,13Z,16Z)/0:0); DG(18:1(9Z)/22:5(7Z,10Z,13Z,16Z,19Z)/0:0); DG(18:1(9Z)/22:6(4Z,7Z,10Z,13Z,16Z,19Z)/0:0); DG(18:1(9Z)/24:0/0:0); DG(18:1(9Z)/24:1(15Z)/0:0); DG(18:2(9Z,12Z)/14:0/0:0); DG(18:2(9Z,12Z)/14:1(9Z)/0:0); DG(18:2(9Z,12Z)/15:0/0:0); DG(18:2(9Z,12Z)/16:0/0:0); DG(18:2(9Z,12Z)/16:1(9Z)/0:0); DG(18:2(9Z,12Z)/18:0/0:0); DG(18:2(9Z,12Z)/18:1(11Z)/0:0); DG(18:2(9Z,12Z)/18:1(9Z)/0:0); DG(18:2(9Z,12Z)/18:2(9Z,12Z)/0:0); DG(18:2(9Z,12Z)/18:3(6Z,9Z,12Z)/0:0); DG(18:2(9Z,12Z)/18:3(9Z,12Z,15Z)/0:0); DG(18:2(9Z,12Z)/18:4(6Z,9Z,12Z,15Z)/0:0); DG(18:2(9Z,12Z)/20:0/0:0); DG(18:2(9Z,12Z)/20:1(11Z)/0:0); DG(18:2(9Z,12Z)/20:2(11Z,14Z)/0:0); DG(18:2(9Z,12Z)/20:3(5Z,8Z,11Z)/0:0); DG(18:2(9Z,12Z)/20:3(8Z,11Z,14Z)/0:0); DG(18:2(9Z,12Z)/20:4(5Z,8Z,11Z,14Z)/0:0); DG(18:2(9Z,12Z)/20:4(8Z,11Z,14Z,17Z)/0:0); DG(18:2(9Z,12Z)/20:5(5Z,8Z,11Z,14Z,17Z)/0:0); DG(18:2(9Z,12Z)/22:0/0:0); DG(18:2(9Z,12Z)/22:1(13Z)/0:0); DG(18:2(9Z,12Z)/22:2(13Z,16Z)/0:0); DG(18:2(9Z,12Z)/22:4(7Z,10Z,13Z,16Z)/0:0); DG(18:2(9Z,12Z)/22:5(4Z,7Z,10Z,13Z,16Z)/0:0); DG(18:2(9Z,12Z)/22:5(7Z,10Z,13Z,16Z,19Z)/0:0); DG(18:2(9Z,12Z)/22:6(4Z,7Z,10Z,13Z,16Z,19Z)/0:0); DG(18:2(9Z,12Z)/24:0/0:0); DG(18:2(9Z,12Z)/24:1(15Z)/0:0); DG(18:3(6Z,9Z,12Z)/14:0/0:0); DG(18:3(6Z,9Z,12Z)/14:1(9Z)/0:0); DG(18:3(6Z,9Z,12Z)/15:0/0:0); DG(18:3(6Z,9Z,12Z)/16:0/0:0); DG(18:3(6Z,9Z,12Z)/16:1(9Z)/0:0); DG(18:3(6Z,9Z,12Z)/18:0/0:0); DG(18:3(6Z,9Z,12Z)/18:1(11Z)/0:0); DG(18:3(6Z,9Z,12Z)/18:1(9Z)/0:0); DG(18:3(6Z,9Z,12Z)/18:2(9Z,12Z)/0:0); DG(18:3(6Z,9Z,12Z)/18:3(6Z,9Z,12Z)/0:0); DG(18:3(6Z,9Z,12Z)/18:3(9Z,12Z,15Z)/0:0); DG(18:3(6Z,9Z,12Z)/18:4(6Z,9Z,12Z,15Z)/0:0); DG(18:3(6Z,9Z,12Z)/20:0/0:0); DG(18:3(6Z,9Z,12Z)/20:1(11Z)/0:0); DG(18:3(6Z,9Z,12Z)/20:2(11Z,14Z)/0:0); DG(18:3(6Z,9Z,12Z)/20:3(5Z,8Z,11Z)/0:0); DG(18:3(6Z,9Z,12Z)/20:3(8Z,11Z,14Z)/0:0); DG(18:3(6Z,9Z,12Z)/20:4(5Z,8Z,11Z,14Z)/0:0); DG(18:3(6Z,9Z,12Z)/20:4(8Z,11Z,14Z,17Z)/0:0); DG(18:3(6Z,9Z,12Z)/20:5(5Z,8Z,11Z,14Z,17Z)/0:0); DG(18:3(6Z,9Z,12Z)/22:0/0:0); DG(18:3(6Z,9Z,12Z)/22:1(13Z)/0:0); DG(18:3(6Z,9Z,12Z)/22:2(13Z,16Z)/0:0); DG(18:3(6Z,9Z,12Z)/22:4(7Z,10Z,13Z,16Z)/0:0); DG(18:3(6Z,9Z,12Z)/22:5(4Z,7Z,10Z,13Z,16Z)/0:0); DG(18:3(6Z,9Z,12Z)/22:5(7Z,10Z,13Z,16Z,19Z)/0:0); DG(18:3(6Z,9Z,12Z)/22:6(4Z,7Z,10Z,13Z,16Z,19Z)/0:0); DG(18:3(6Z,9Z,12Z)/24:0/0:0); DG(18:3(6Z,9Z,12Z)/24:1(15Z)/0:0); DG(18:3(9Z,12Z,15Z)/14:0/0:0); DG(18:3(9Z,12Z,15Z)/14:1(9Z)/0:0); DG(18:3(9Z,12Z,15Z)/15:0/0:0); DG(18:3(9Z,12Z,15Z)/16:0/0:0); DG(18:3(9Z,12Z,15Z)/16:1(9Z)/0:0); DG(18:3(9Z,12Z,15Z)/18:0/0:0); DG(18:3(9Z,12Z,15Z)/18:1(11Z)/0:0); DG(18:3(9Z,12Z,15Z)/18:1(9Z)/0:0); DG(18:3(9Z,12Z,15Z)/18:2(9Z,12Z)/0:0); DG(18:3(9Z,12Z,15Z)/18:3(6Z,9Z,12Z)/0:0); DG(18:3(9Z,12Z,15Z)/18:3(9Z,12Z,15Z)/0:0); DG(18:3(9Z,12Z,15Z)/18:4(6Z,9Z,12Z,15Z)/0:0); DG(18:3(9Z,12Z,15Z)/20:0/0:0); DG(18:3(9Z,12Z,15Z)/20:1(11Z)/0:0); DG(18:3(9Z,12Z,15Z)/20:2(11Z,14Z)/0:0); DG(18:3(9Z,12Z,15Z)/20:3(5Z,8Z,11Z)/0:0); DG(18:3(9Z,12Z,15Z)/20:3(8Z,11Z,14Z)/0:0); DG(18:3(9Z,12Z,15Z)/20:4(5Z,8Z,11Z,14Z)/0:0); DG(18:3(9Z,12Z,15Z)/20:4(8Z,11Z,14Z,17Z)/0:0); DG(18:3(9Z,12Z,15Z)/20:5(5Z,8Z,11Z,14Z,17Z)/0:0); DG(18:3(9Z,12Z,15Z)/22:0/0:0); DG(18:3(9Z,12Z,15Z)/22:1(13Z)/0:0); DG(18:3(9Z,12Z,15Z)/22:2(13Z,16Z)/0:0); DG(18:3(9Z,12Z,15Z)/22:4(7Z,10Z,13Z,16Z)/0:0); DG(18:3(9Z,12Z,15Z)/22:5(4Z,7Z,10Z,13Z,16Z)/0:0); DG(18:3(9Z,12Z,15Z)/22:5(7Z,10Z,13Z,16Z,19Z)/0:0); DG(18:3(9Z,12Z,15Z)/22:6(4Z,7Z,10Z,13Z,16Z,19Z)/0:0); DG(18:3(9Z,12Z,15Z)/24:0/0:0); DG(18:3(9Z,12Z,15Z)/24:1(15Z)/0:0); DG(18:4(6Z,9Z,12Z,15Z)/14:0/0:0); DG(18:4(6Z,9Z,12Z,15Z)/14:1(9Z)/0:0); DG(18:4(6Z,9Z,12Z,15Z)/15:0/0:0); DG(18:4(6Z,9Z,12Z,15Z)/16:0/0:0); DG(18:4(6Z,9Z,12Z,15Z)/16:1(9Z)/0:0); DG(18:4(6Z,9Z,12Z,15Z)/18:0/0:0); DG(18:4(6Z,9Z,12Z,15Z)/18:1(11Z)/0:0); DG(18:4(6Z,9Z,12Z,15Z)/18:1(9Z)/0:0); DG(18:4(6Z,9Z,12Z,15Z)/18:2(9Z,12Z)/0:0); DG(18:4(6Z,9Z,12Z,15Z)/18:3(6Z,9Z,12Z)/0:0); DG(18:4(6Z,9Z,12Z,15Z)/18:3(9Z,12Z,15Z)/0:0); DG(18:4(6Z,9Z,12Z,15Z)/18:4(6Z,9Z,12Z,15Z)/0:0); DG(18:4(6Z,9Z,12Z,15Z)/20:0/0:0); DG(18:4(6Z,9Z,12Z,15Z)/20:1(11Z)/0:0); DG(18:4(6Z,9Z,12Z,15Z)/20:2(11Z,14Z)/0:0); DG(18:4(6Z,9Z,12Z,15Z)/20:3(5Z,8Z,11Z)/0:0); DG(18:4(6Z,9Z,12Z,15Z)/20:3(8Z,11Z,14Z)/0:0); DG(18:4(6Z,9Z,12Z,15Z)/20:4(5Z,8Z,11Z,14Z)/0:0); DG(18:4(6Z,9Z,12Z,15Z)/20:4(8Z,11Z,14Z,17Z)/0:0); DG(18:4(6Z,9Z,12Z,15Z)/20:5(5Z,8Z,11Z,14Z,17Z)/0:0); DG(18:4(6Z,9Z,12Z,15Z)/22:0/0:0); DG(18:4(6Z,9Z,12Z,15Z)/22:1(13Z)/0:0); DG(18:4(6Z,9Z,12Z,15Z)/22:2(13Z,16Z)/0:0); DG(18:4(6Z,9Z,12Z,15Z)/22:4(7Z,10Z,13Z,16Z)/0:0); DG(18:4(6Z,9Z,12Z,15Z)/22:5(4Z,7Z,10Z,13Z,16Z)/0:0); DG(18:4(6Z,9Z,12Z,15Z)/22:5(7Z,10Z,13Z,16Z,19Z)/0:0); DG(18:4(6Z,9Z,12Z,15Z)/22:6(4Z,7Z,10Z,13Z,16Z,19Z)/0:0); DG(18:4(6Z,9Z,12Z,15Z)/24:0/0:0); DG(18:4(6Z,9Z,12Z,15Z)/24:1(15Z)/0:0); DG(20:0/14:0/0:0); DG(20:0/14:1(9Z)/0:0); DG(20:0/15:0/0:0); DG(20:0/16:0/0:0); DG(20:0/16:1(9Z)/0:0); DG(20:0/18:0/0:0); DG(20:0/18:1(11Z)/0:0); DG(20:0/18:1(9Z)/0:0); DG(20:0/18:2(9Z,12Z)/0:0); DG(20:0/18:3(6Z,9Z,12Z)/0:0); DG(20:0/18:3(9Z,12Z,15Z)/0:0); DG(20:0/18:4(6Z,9Z,12Z,15Z)/0:0); DG(20:0/20:0/0:0); DG(20:0/20:1(11Z)/0:0); DG(20:0/20:2(11Z,14Z)/0:0); DG(20:0/20:3(5Z,8Z,11Z)/0:0); DG(20:0/20:3(8Z,11Z,14Z)/0:0); DG(20:0/20:4(5Z,8Z,11Z,14Z)/0:0); DG(20:0/20:4(8Z,11Z,14Z,17Z)/0:0); DG(20:0/20:5(5Z,8Z,11Z,14Z,17Z)/0:0); DG(20:0/22:0/0:0); DG(20:0/22:1(13Z)/0:0); DG(20:0/22:2(13Z,16Z)/0:0); DG(20:0/22:4(7Z,10Z,13Z,16Z)/0:0); DG(20:0/22:5(4Z,7Z,10Z,13Z,16Z)/0:0); DG(20:0/22:5(7Z,10Z,13Z,16Z,19Z)/0:0); DG(20:0/22:6(4Z,7Z,10Z,13Z,16Z,19Z)/0:0); DG(20:0/24:0/0:0); DG(20:0/24:1(15Z)/0:0); DG(20:1(11Z)/14:0/0:0); DG(20:1(11Z)/14:1(9Z)/0:0); DG(20:1(11Z)/15:0/0:0); DG(20:1(11Z)/16:0/0:0); DG(20:1(11Z)/16:1(9Z)/0:0); DG(20:1(11Z)/18:0/0:0); DG(20:1(11Z)/18:1(11Z)/0:0); DG(20:1(11Z)/18:1(9Z)/0:0); DG(20:1(11Z)/18:2(9Z,12Z)/0:0); DG(20:1(11Z)/18:3(6Z,9Z,12Z)/0:0); DG(20:1(11Z)/18:3(9Z,12Z,15Z)/0:0); DG(20:1(11Z)/18:4(6Z,9Z,12Z,15Z)/0:0); DG(20:1(11Z)/20:0/0:0); DG(20:1(11Z)/20:1(11Z)/0:0); DG(20:1(11Z)/20:2(11Z,14Z)/0:0); DG(20:1(11Z)/20:3(5Z,8Z,11Z)/0:0); DG(20:1(11Z)/20:3(8Z,11Z,14Z)/0:0); DG(20:1(11Z)/20:4(5Z,8Z,11Z,14Z)/0:0); DG(20:1(11Z)/20:4(8Z,11Z,14Z,17Z)/0:0); DG(20:1(11Z)/20:5(5Z,8Z,11Z,14Z,17Z)/0:0); DG(20:1(11Z)/22:0/0:0); DG(20:1(11Z)/22:1(13Z)/0:0); DG(20:1(11Z)/22:2(13Z,16Z)/0:0); DG(20:1(11Z)/22:4(7Z,10Z,13Z,16Z)/0:0); DG(20:1(11Z)/22:5(4Z,7Z,10Z,13Z,16Z)/0:0); DG(20:1(11Z)/22:5(7Z,10Z,13Z,16Z,19Z)/0:0); DG(20:1(11Z)/22:6(4Z,7Z,10Z,13Z,16Z,19Z)/0:0); DG(20:1(11Z)/24:0/0:0); DG(20:1(11Z)/24:1(15Z)/0:0); DG(20:2(11Z,14Z)/14:0/0:0); DG(20:2(11Z,14Z)/14:1(9Z)/0:0); DG(20:2(11Z,14Z)/15:0/0:0); DG(20:2(11Z,14Z)/16:0/0:0); DG(20:2(11Z,14Z)/16:1(9Z)/0:0); DG(20:2(11Z,14Z)/18:0/0:0); DG(20:2(11Z,14Z)/18:1(11Z)/0:0); DG(20:2(11Z,14Z)/18:1(9Z)/0:0); DG(20:2(11Z,14Z)/18:2(9Z,12Z)/0:0); DG(20:2(11Z,14Z)/18:3(6Z,9Z,12Z)/0:0); DG(20:2(11Z,14Z)/18:3(9Z,12Z,15Z)/0:0); DG(20:2(11Z,14Z)/18:4(6Z,9Z,12Z,15Z)/0:0); DG(20:2(11Z,14Z)/20:0/0:0); DG(20:2(11Z,14Z)/20:1(11Z)/0:0); DG(20:2(11Z,14Z)/20:2(11Z,14Z)/0:0); DG(20:2(11Z,14Z)/20:3(5Z,8Z,11Z)/0:0); DG(20:2(11Z,14Z)/20:3(8Z,11Z,14Z)/0:0); DG(20:2(11Z,14Z)/20:4(5Z,8Z,11Z,14Z)/0:0); DG(20:2(11Z,14Z)/20:4(8Z,11Z,14Z,17Z)/0:0); DG(20:2(11Z,14Z)/20:5(5Z,8Z,11Z,14Z,17Z)/0:0); DG(20:2(11Z,14Z)/22:0/0:0); DG(20:2(11Z,14Z)/22:1(13Z)/0:0); DG(20:2(11Z,14Z)/22:2(13Z,16Z)/0:0); DG(20:2(11Z,14Z)/22:4(7Z,10Z,13Z,16Z)/0:0); DG(20:2(11Z,14Z)/22:5(4Z,7Z,10Z,13Z,16Z)/0:0); DG(20:2(11Z,14Z)/22:5(7Z,10Z,13Z,16Z,19Z)/0:0); DG(20:2(11Z,14Z)/22:6(4Z,7Z,10Z,13Z,16Z,19Z)/0:0); DG(20:2(11Z,14Z)/24:0/0:0); DG(20:2(11Z,14Z)/24:1(15Z)/0:0); DG(20:3(5Z,8Z,11Z)/14:0/0:0); DG(20:3(5Z,8Z,11Z)/14:1(9Z)/0:0); DG(20:3(5Z,8Z,11Z)/15:0/0:0); DG(20:3(5Z,8Z,11Z)/16:0/0:0); DG(20:3(5Z,8Z,11Z)/16:1(9Z)/0:0); DG(20:3(5Z,8Z,11Z)/18:0/0:0); DG(20:3(5Z,8Z,11Z)/18:1(11Z)/0:0); DG(20:3(5Z,8Z,11Z)/18:1(9Z)/0:0); DG(20:3(5Z,8Z,11Z)/18:2(9Z,12Z)/0:0); DG(20:3(5Z,8Z,11Z)/18:3(6Z,9Z,12Z)/0:0); DG(20:3(5Z,8Z,11Z)/18:3(9Z,12Z,15Z)/0:0); DG(20:3(5Z,8Z,11Z)/18:4(6Z,9Z,12Z,15Z)/0:0); DG(20:3(5Z,8Z,11Z)/20:0/0:0); DG(20:3(5Z,8Z,11Z)/20:1(11Z)/0:0); DG(20:3(5Z,8Z,11Z)/20:2(11Z,14Z)/0:0); DG(20:3(5Z,8Z,11Z)/20:3(5Z,8Z,11Z)/0:0); DG(20:3(5Z,8Z,11Z)/20:3(8Z,11Z,14Z)/0:0); DG(20:3(5Z,8Z,11Z)/20:4(5Z,8Z,11Z,14Z)/0:0); DG(20:3(5Z,8Z,11Z)/20:4(8Z,11Z,14Z,17Z)/0:0); DG(20:3(5Z,8Z,11Z)/20:5(5Z,8Z,11Z,14Z,17Z)/0:0); DG(20:3(5Z,8Z,11Z)/22:0/0:0); DG(20:3(5Z,8Z,11Z)/22:1(13Z)/0:0); DG(20:3(5Z,8Z,11Z)/22:2(13Z,16Z)/0:0); DG(20:3(5Z,8Z,11Z)/22:4(7Z,10Z,13Z,16Z)/0:0); DG(20:3(5Z,8Z,11Z)/22:5(4Z,7Z,10Z,13Z,16Z)/0:0); DG(20:3(5Z,8Z,11Z)/22:5(7Z,10Z,13Z,16Z,19Z)/0:0); DG(20:3(5Z,8Z,11Z)/22:6(4Z,7Z,10Z,13Z,16Z,19Z)/0:0); DG(20:3(5Z,8Z,11Z)/24:0/0:0); DG(20:3(5Z,8Z,11Z)/24:1(15Z)/0:0); DG(20:3(8Z,11Z,14Z)/14:0/0:0); DG(20:3(8Z,11Z,14Z)/14:1(9Z)/0:0); DG(20:3(8Z,11Z,14Z)/15:0/0:0); DG(20:3(8Z,11Z,14Z)/16:0/0:0); DG(20:3(8Z,11Z,14Z)/16:1(9Z)/0:0); DG(20:3(8Z,11Z,14Z)/18:0/0:0); DG(20:3(8Z,11Z,14Z)/18:1(11Z)/0:0); DG(20:3(8Z,11Z,14Z)/18:1(9Z)/0:0); DG(20:3(8Z,11Z,14Z)/18:2(9Z,12Z)/0:0); DG(20:3(8Z,11Z,14Z)/18:3(6Z,9Z,12Z)/0:0); DG(20:3(8Z,11Z,14Z)/18:3(9Z,12Z,15Z)/0:0); DG(20:3(8Z,11Z,14Z)/18:4(6Z,9Z,12Z,15Z)/0:0); DG(20:3(8Z,11Z,14Z)/20:0/0:0); DG(20:3(8Z,11Z,14Z)/20:1(11Z)/0:0); DG(20:3(8Z,11Z,14Z)/20:2(11Z,14Z)/0:0); DG(20:3(8Z,11Z,14Z)/20:3(5Z,8Z,11Z)/0:0); DG(20:3(8Z,11Z,14Z)/20:3(8Z,11Z,14Z)/0:0); DG(20:3(8Z,11Z,14Z)/20:4(5Z,8Z,11Z,14Z)/0:0); DG(20:3(8Z,11Z,14Z)/20:4(8Z,11Z,14Z,17Z)/0:0); DG(20:3(8Z,11Z,14Z)/20:5(5Z,8Z,11Z,14Z,17Z)/0:0); DG(20:3(8Z,11Z,14Z)/22:0/0:0); DG(20:3(8Z,11Z,14Z)/22:1(13Z)/0:0); DG(20:3(8Z,11Z,14Z)/22:2(13Z,16Z)/0:0); DG(20:3(8Z,11Z,14Z)/22:4(7Z,10Z,13Z,16Z)/0:0); DG(20:3(8Z,11Z,14Z)/22:5(4Z,7Z,10Z,13Z,16Z)/0:0); DG(20:3(8Z,11Z,14Z)/22:5(7Z,10Z,13Z,16Z,19Z)/0:0); DG(20:3(8Z,11Z,14Z)/22:6(4Z,7Z,10Z,13Z,16Z,19Z)/0:0); DG(20:3(8Z,11Z,14Z)/24:0/0:0); DG(20:3(8Z,11Z,14Z)/24:1(15Z)/0:0); DG(20:4(5Z,8Z,11Z,14Z)/14:0/0:0); DG(20:4(5Z,8Z,11Z,14Z)/14:1(9Z)/0:0); DG(20:4(5Z,8Z,11Z,14Z)/15:0/0:0); DG(20:4(5Z,8Z,11Z,14Z)/16:0/0:0); DG(20:4(5Z,8Z,11Z,14Z)/16:1(9Z)/0:0); DG(20:4(5Z,8Z,11Z,14Z)/18:0/0:0); DG(20:4(5Z,8Z,11Z,14Z)/18:1(11Z)/0:0); DG(20:4(5Z,8Z,11Z,14Z)/18:1(9Z)/0:0); DG(20:4(5Z,8Z,11Z,14Z)/18:2(9Z,12Z)/0:0); DG(20:4(5Z,8Z,11Z,14Z)/18:3(6Z,9Z,12Z)/0:0); DG(20:4(5Z,8Z,11Z,14Z)/18:3(9Z,12Z,15Z)/0:0); DG(20:4(5Z,8Z,11Z,14Z)/18:4(6Z,9Z,12Z,15Z)/0:0); DG(20:4(5Z,8Z,11Z,14Z)/20:0/0:0); DG(20:4(5Z,8Z,11Z,14Z)/20:1(11Z)/0:0); DG(20:4(5Z,8Z,11Z,14Z)/20:2(11Z,14Z)/0:0); DG(20:4(5Z,8Z,11Z,14Z)/20:3(5Z,8Z,11Z)/0:0); DG(20:4(5Z,8Z,11Z,14Z)/20:3(8Z,11Z,14Z)/0:0); DG(20:4(5Z,8Z,11Z,14Z)/20:4(5Z,8Z,11Z,14Z)/0:0); DG(20:4(5Z,8Z,11Z,14Z)/20:4(8Z,11Z,14Z,17Z)/0:0); DG(20:4(5Z,8Z,11Z,14Z)/20:5(5Z,8Z,11Z,14Z,17Z)/0:0); DG(20:4(5Z,8Z,11Z,14Z)/22:0/0:0); DG(20:4(5Z,8Z,11Z,14Z)/22:1(13Z)/0:0); DG(20:4(5Z,8Z,11Z,14Z)/22:2(13Z,16Z)/0:0); DG(20:4(5Z,8Z,11Z,14Z)/22:4(7Z,10Z,13Z,16Z)/0:0); DG(20:4(5Z,8Z,11Z,14Z)/22:5(4Z,7Z,10Z,13Z,16Z)/0:0); DG(20:4(5Z,8Z,11Z,14Z)/22:5(7Z,10Z,13Z,16Z,19Z)/0:0); DG(20:4(5Z,8Z,11Z,14Z)/22:6(4Z,7Z,10Z,13Z,16Z,19Z)/0:0); DG(20:4(5Z,8Z,11Z,14Z)/24:0/0:0); DG(20:4(5Z,8Z,11Z,14Z)/24:1(15Z)/0:0); DG(20:4(8Z,11Z,14Z,17Z)/14:0/0:0); DG(20:4(8Z,11Z,14Z,17Z)/14:1(9Z)/0:0); DG(20:4(8Z,11Z,14Z,17Z)/15:0/0:0); DG(20:4(8Z,11Z,14Z,17Z)/16:0/0:0); DG(20:4(8Z,11Z,14Z,17Z)/16:1(9Z)/0:0); DG(20:4(8Z,11Z,14Z,17Z)/18:0/0:0); DG(20:4(8Z,11Z,14Z,17Z)/18:1(11Z)/0:0); DG(20:4(8Z,11Z,14Z,17Z)/18:1(9Z)/0:0); DG(20:4(8Z,11Z,14Z,17Z)/18:2(9Z,12Z)/0:0); DG(20:4(8Z,11Z,14Z,17Z)/18:3(6Z,9Z,12Z)/0:0); DG(20:4(8Z,11Z,14Z,17Z)/18:3(9Z,12Z,15Z)/0:0); DG(20:4(8Z,11Z,14Z,17Z)/18:4(6Z,9Z,12Z,15Z)/0:0); DG(20:4(8Z,11Z,14Z,17Z)/20:0/0:0); DG(20:4(8Z,11Z,14Z,17Z)/20:1(11Z)/0:0); DG(20:4(8Z,11Z,14Z,17Z)/20:2(11Z,14Z)/0:0); DG(20:4(8Z,11Z,14Z,17Z)/20:3(5Z,8Z,11Z)/0:0); DG(20:4(8Z,11Z,14Z,17Z)/20:3(8Z,11Z,14Z)/0:0); DG(20:4(8Z,11Z,14Z,17Z)/20:4(5Z,8Z,11Z,14Z)/0:0); DG(20:4(8Z,11Z,14Z,17Z)/20:4(8Z,11Z,14Z,17Z)/0:0); DG(20:4(8Z,11Z,14Z,17Z)/20:5(5Z,8Z,11Z,14Z,17Z)/0:0); DG(20:4(8Z,11Z,14Z,17Z)/22:0/0:0); DG(20:4(8Z,11Z,14Z,17Z)/22:1(13Z)/0:0); DG(20:4(8Z,11Z,14Z,17Z)/22:2(13Z,16Z)/0:0); DG(20:4(8Z,11Z,14Z,17Z)/22:4(7Z,10Z,13Z,16Z)/0:0); DG(20:4(8Z,11Z,14Z,17Z)/22:5(4Z,7Z,10Z,13Z,16Z)/0:0); DG(20:4(8Z,11Z,14Z,17Z)/22:5(7Z,10Z,13Z,16Z,19Z)/0:0); DG(20:4(8Z,11Z,14Z,17Z)/22:6(4Z,7Z,10Z,13Z,16Z,19Z)/0:0); DG(20:4(8Z,11Z,14Z,17Z)/24:0/0:0); DG(20:4(8Z,11Z,14Z,17Z)/24:1(15Z)/0:0); DG(20:5(5Z,8Z,11Z,14Z,17Z)/14:0/0:0); DG(20:5(5Z,8Z,11Z,14Z,17Z)/14:1(9Z)/0:0); DG(20:5(5Z,8Z,11Z,14Z,17Z)/15:0/0:0); DG(20:5(5Z,8Z,11Z,14Z,17Z)/16:0/0:0); DG(20:5(5Z,8Z,11Z,14Z,17Z)/16:1(9Z)/0:0); DG(20:5(5Z,8Z,11Z,14Z,17Z)/18:0/0:0); DG(20:5(5Z,8Z,11Z,14Z,17Z)/18:1(11Z)/0:0); DG(20:5(5Z,8Z,11Z,14Z,17Z)/18:1(9Z)/0:0); DG(20:5(5Z,8Z,11Z,14Z,17Z)/18:2(9Z,12Z)/0:0); DG(20:5(5Z,8Z,11Z,14Z,17Z)/18:3(6Z,9Z,12Z)/0:0); DG(20:5(5Z,8Z,11Z,14Z,17Z)/18:3(9Z,12Z,15Z)/0:0); DG(20:5(5Z,8Z,11Z,14Z,17Z)/18:4(6Z,9Z,12Z,15Z)/0:0); DG(20:5(5Z,8Z,11Z,14Z,17Z)/20:0/0:0); DG(20:5(5Z,8Z,11Z,14Z,17Z)/20:1(11Z)/0:0); DG(20:5(5Z,8Z,11Z,14Z,17Z)/20:2(11Z,14Z)/0:0); DG(20:5(5Z,8Z,11Z,14Z,17Z)/20:3(5Z,8Z,11Z)/0:0); DG(20:5(5Z,8Z,11Z,14Z,17Z)/20:3(8Z,11Z,14Z)/0:0); DG(20:5(5Z,8Z,11Z,14Z,17Z)/20:4(5Z,8Z,11Z,14Z)/0:0); DG(20:5(5Z,8Z,11Z,14Z,17Z)/20:4(8Z,11Z,14Z,17Z)/0:0); DG(20:5(5Z,8Z,11Z,14Z,17Z)/20:5(5Z,8Z,11Z,14Z,17Z)/0:0); DG(20:5(5Z,8Z,11Z,14Z,17Z)/22:0/0:0); DG(20:5(5Z,8Z,11Z,14Z,17Z)/22:1(13Z)/0:0); DG(20:5(5Z,8Z,11Z,14Z,17Z)/22:2(13Z,16Z)/0:0); DG(20:5(5Z,8Z,11Z,14Z,17Z)/22:4(7Z,10Z,13Z,16Z)/0:0); DG(20:5(5Z,8Z,11Z,14Z,17Z)/22:5(4Z,7Z,10Z,13Z,16Z)/0:0); DG(20:5(5Z,8Z,11Z,14Z,17Z)/22:5(7Z,10Z,13Z,16Z,19Z)/0:0); DG(20:5(5Z,8Z,11Z,14Z,17Z)/22:6(4Z,7Z,10Z,13Z,16Z,19Z)/0:0); DG(20:5(5Z,8Z,11Z,14Z,17Z)/24:0/0:0); DG(20:5(5Z,8Z,11Z,14Z,17Z)/24:1(15Z)/0:0); DG(22:0/14:0/0:0); DG(22:0/14:1(9Z)/0:0); DG(22:0/15:0/0:0); DG(22:0/16:0/0:0); DG(22:0/16:1(9Z)/0:0); DG(22:0/18:0/0:0); DG(22:0/18:1(11Z)/0:0); DG(22:0/18:1(9Z)/0:0); DG(22:0/18:2(9Z,12Z)/0:0); DG(22:0/18:3(6Z,9Z,12Z)/0:0); DG(22:0/18:3(9Z,12Z,15Z)/0:0); DG(22:0/18:4(6Z,9Z,12Z,15Z)/0:0); DG(22:0/20:0/0:0); DG(22:0/20:1(11Z)/0:0); DG(22:0/20:2(11Z,14Z)/0:0); DG(22:0/20:3(5Z,8Z,11Z)/0:0); DG(22:0/20:3(8Z,11Z,14Z)/0:0); DG(22:0/20:4(5Z,8Z,11Z,14Z)/0:0); DG(22:0/20:4(8Z,11Z,14Z,17Z)/0:0); DG(22:0/20:5(5Z,8Z,11Z,14Z,17Z)/0:0)